Thiamine metabolism in Enterocloster lavalensis
Subsystem of 460384.0 (lanl/friendlyNets), a genome-scale metabolic model of Enterocloster lavalensis. It holds 7 reactions and 5 genes.
The model file names no subsystems; reactions are grouped by the subsystem or pathway that their identifiers have in BiGG, VMH, KEGG or MetaCyc, so a group may be only a fragment of its pathway.

1. ATP:4-amino-5-hydroxymethyl-2-methylpyrimidine 5-phosphotransferase, EC 2.7.1.49
   Toxopyrimidine + ATP => 4-Amino-5-phosphomethyl-2-methylpyrimidine + ADP + H+  (cytosol)
   Genes: SEU07560.1

2. ATP:4-amino-2-methyl-5-phosphomethylpyrimidine phosphotransferase, EC 2.7.4.7
   ATP + H+ + 4-Amino-5-phosphomethyl-2-methylpyrimidine => ADP + 4-Amino-2-methyl-5-diphosphomethylpyrimidine  (cytosol)
   Genes: SEU07560.1

3. 2-methyl-4-amino-5-hydroxymethylpyrimidine-diphosphate:4-methyl-5-(2-phosphoethyl)-thiazole 2-methyl-4-aminopyridine-5-methenyltransferase, EC 2.5.1.3
   4-Methyl-5--2-phosphoethyl-thiazole + 4-Amino-2-methyl-5-diphosphomethylpyrimidine => Thiamine phosphate + PPi  (cytosol)
   Genes: SEU07590.1

4. thiamine-phosphate diphosphorylase, EC 2.5.1.3
   2-(2-Carboxy-4-methylthiazol-5-yl)ethyl phosphate + 2 H+ + 4-Amino-2-methyl-5-diphosphomethylpyrimidine => CO2 + PPi + Thiamine phosphate  (cytosol)
   Genes: SEU07590.1

5. ATP:thiamine diphosphotransferase, EC 2.7.6.2
   Thiamin + ATP => TPP + AMP + H+  (cytosol)
   Genes: SES97742.1

6. 1-Deoxy-D-xylulose-5-phosphate pyruvate-lyase (carboxylating), EC 2.2.1.7
   Pyruvate + H+ + Glyceraldehyde3-phosphate => CO2 + 1-deoxy-D-xylulose5-phosphate  (cytosol)
   Genes: SET43869.1

7. ATP:4-methyl-5-(2-hydroxyethyl)-thiazole 2-phosphotransferase, EC 2.7.1.50
   4-Methyl-5--2-hydroxyethyl-thiazole + ATP => ADP + H+ + 4-Methyl-5--2-phosphoethyl-thiazole  (cytosol)
   Genes: SEU07603.1